A KEGG organism pathway
Organism: Yoonia vestfoldensis (Prokaryotes > Bacteria > Alphaproteobacteria > Yoonia) (part 1 of 2)
The steps and any description are KEGG's general ones. This genome's genes are matched to them by orthology.

## Reaction sequence 1
1. UMP <=> UDP. ATP + UMP <=> ADP + UDP (R00158, EC 2.7.4.22). Catalysed by uridylate kinase: pyrH (LOKVESSMR4R_01399).
2. UDP <=> UTP. ATP + UDP <=> ADP + UTP (R00156, EC 2.7.4.6). Catalysed by nucleoside-diphosphate kinase: ndk (LOKVESSMR4R_01614).
3. UTP => CTP. ATP + UTP + Ammonia <=> ADP + Orthophosphate + CTP (R00571, EC 6.3.4.2). Catalysed by CTP synthase: pyrG (LOKVESSMR4R_00914). Alternatively: ATP + UTP + L-Glutamine + H2O <=> ADP + Orthophosphate + CTP + L-Glutamate (R00573, EC 6.3.4.2). Catalysed by CTP synthase: pyrG.
4. CTP <=> CDP. ATP + CDP <=> ADP + CTP (R00570, EC 2.7.4.6). Catalysed by nucleoside-diphosphate kinase: ndk.

## Reaction sequence 2
1. L-Aspartate => Iminoaspartate. L-Aspartate + Oxygen <=> Iminoaspartate + Hydrogen peroxide (R00481, EC 1.4.3.16). Catalysed by L-aspartate oxidase: nadB (LOKVESSMR4R_00085).
2. Iminoaspartate => Quinolinate. Quinolinate + 2 H2O + Orthophosphate <=> Iminoaspartate + Glycerone phosphate (R04292, EC 2.5.1.72). Catalysed by quinolinate synthase: nadA (LOKVESSMR4R_00086).
3. Quinolinate => Nicotinate D-ribonucleotide. Nicotinate D-ribonucleotide + Diphosphate + CO2 <=> Quinolinate + 5-Phospho-alpha-D-ribose 1-diphosphate (R03348, EC 2.4.2.19). Catalysed by nicotinate-nucleotide pyrophosphorylase (carboxylating): nadC (LOKVESSMR4R_00084).
4. Nicotinate D-ribonucleotide => Deamino-NAD+. ATP + Nicotinate D-ribonucleotide <=> Diphosphate + Deamino-NAD+ (R03005, EC 2.7.7.18). Catalysed by nicotinate-nucleotide adenylyltransferase: nadD (LOKVESSMR4R_02744).
5. Deamino-NAD+ => NAD+. ATP + Deamino-NAD+ + Ammonia <=> AMP + Diphosphate + NAD+ (R00189, EC 6.3.1.5). Catalysed by NAD+ synthase: nadE (LOKVESSMR4R_00579).

## Reaction sequence 3
1. Pantothenate => D-4'-Phosphopantothenate. ATP + Pantothenate <=> ADP + D-4'-Phosphopantothenate (R03018, EC 2.7.1.33). Catalysed by type III pantothenate kinase: coaX (LOKVESSMR4R_01783).
2. D-4'-Phosphopantothenate => (R)-4'-Phosphopantothenoyl-L-cysteine. CTP + D-4'-Phosphopantothenate + L-Cysteine <=> CMP + Diphosphate + (R)-4'-Phosphopantothenoyl-L-cysteine (R04231, EC 6.3.2.5). Catalysed by phosphopantothenoylcysteine decarboxylase / phosphopantothenate---cysteine ligase: coaBC (LOKVESSMR4R_02755).
3. (R)-4'-Phosphopantothenoyl-L-cysteine => Pantetheine 4'-phosphate. (R)-4'-Phosphopantothenoyl-L-cysteine <=> Pantetheine 4'-phosphate + CO2 (R03269, EC 4.1.1.36). Catalysed by phosphopantothenoylcysteine decarboxylase / phosphopantothenate---cysteine ligase: coaBC.
4. Pantetheine 4'-phosphate => Dephospho-CoA. ATP + Pantetheine 4'-phosphate <=> Diphosphate + Dephospho-CoA (R03035, EC 2.7.7.3). Catalysed by pantetheine-phosphate adenylyltransferase: coaD (LOKVESSMR4R_01219).
5. Dephospho-CoA => CoA. ATP + Dephospho-CoA <=> ADP + CoA (R00130, EC 2.7.1.24). Catalysed by dephospho-CoA kinase: coaE (LOKVESSMR4R_03579).

## Reaction sequence 4
1. GTP => (8S)-3',8-Cyclo-7,8-dihydroguanosine 5'-triphosphate. GTP + S-Adenosyl-L-methionine + Reduced acceptor <=> (8S)-3',8-Cyclo-7,8-dihydroguanosine 5'-triphosphate + 5'-Deoxyadenosine + L-Methionine + Acceptor (R09394, EC 4.1.99.22). Catalysed by GTP 3',8-cyclase: moaA (LOKVESSMR4R_01820).
2. (8S)-3',8-Cyclo-7,8-dihydroguanosine 5'-triphosphate => Precursor Z. (8S)-3',8-Cyclo-7,8-dihydroguanosine 5'-triphosphate + H2O <=> Precursor Z + Diphosphate (R11372, EC 4.6.1.17). Catalysed by cyclic pyranopterin monophosphate synthase: moaC (LOKVESSMR4R_01249).
3. Precursor Z => Molybdopterin. Precursor Z + 2 Thiocarboxy-[sulfur-carrier protein] <=> Molybdopterin + 2 Sulfur-carrier protein (R09395, EC 2.8.1.12). Catalysed by molybdopterin synthase catalytic subunit: moaE (LOKVESSMR4R_02969).
4. Molybdopterin => Adenylated molybdopterin. ATP + Molybdopterin <=> Diphosphate + Adenylated molybdopterin (R09726, EC 2.7.7.75). Catalysed by molybdopterin adenylyltransferase: moaB (LOKVESSMR4R_02854).
5. Adenylated molybdopterin => Molybdoenzyme molybdenum cofactor. Adenylated molybdopterin + Molybdate <=> Molybdoenzyme molybdenum cofactor + AMP + H2O (R09735, EC 2.10.1.1). Catalysed by molybdopterin molybdotransferase: moeA (LOKVESSMR4R_01118), moeA (LOKVESSMR4R_01248), moeA (LOKVESSMR4R_02881).

## Reaction sequence 5
1. IMP => N6-(1,2-Dicarboxyethyl)-AMP. GTP + IMP + L-Aspartate <=> GDP + Orthophosphate + N6-(1,2-Dicarboxyethyl)-AMP (R01135, EC 6.3.4.4). Catalysed by adenylosuccinate synthase: purA (LOKVESSMR4R_00916).
2. N6-(1,2-Dicarboxyethyl)-AMP => AMP. N6-(1,2-Dicarboxyethyl)-AMP <=> Fumarate + AMP (R01083, EC 4.3.2.2). Catalysed by adenylosuccinate lyase: purB (LOKVESSMR4R_01735).
3. AMP => ADP. ATP + AMP <=> 2 ADP (R00127, EC 2.7.4.3). Catalysed by adenylate kinase: adk (LOKVESSMR4R_03064), adk (LOKVESSMR4R_03350).
4. ADP => ATP. ATP + NDP <=> ADP + Nucleoside triphosphate (R00331, EC 2.7.4.6). Catalysed by nucleoside-diphosphate kinase: ndk.

## Reaction sequence 6
1. Tetrahydrofolate => 5,10-Methylenetetrahydrofolate. 5,10-Methylenetetrahydrofolate + Glycine + H2O <=> Tetrahydrofolate + L-Serine (R00945, EC 2.1.2.1). Catalysed by glycine hydroxymethyltransferase: glyA2 (LOKVESSMR4R_00493), glyA2 (LOKVESSMR4R_01092).
2. 5,10-Methylenetetrahydrofolate <=> 5,10-Methenyltetrahydrofolate. 5,10-Methylenetetrahydrofolate + NADP+ <=> 5,10-Methenyltetrahydrofolate + NADPH (R01220, EC 1.5.1.5). Catalysed by methylenetetrahydrofolate dehydrogenase (NADP+) / methenyltetrahydrofolate cyclohydrolase: folD (LOKVESSMR4R_00671).
3. 5,10-Methenyltetrahydrofolate <=> 10-Formyltetrahydrofolate. 5,10-Methenyltetrahydrofolate + H2O <=> 10-Formyltetrahydrofolate + H+ (R01655, EC 3.5.4.9). Catalysed by methylenetetrahydrofolate dehydrogenase (NADP+) / methenyltetrahydrofolate cyclohydrolase: folD.
4. 10-Formyltetrahydrofolate => Tetrahydrofolate. Tetrahydrofolate + Formate + ATP <=> ADP + Orthophosphate + 10-Formyltetrahydrofolate (R00943, EC 6.3.4.3). Catalysed by formate--tetrahydrofolate ligase: fhs (LOKVESSMR4R_00669).

## Reaction sequence 7
1. Octanoyl-[acp] => [Lipoyl-carrier protein E2]-N6-octanoyl-L-lysine. Octanoyl-[acp] + Lipoyl-carrier protein E2 <=> [Lipoyl-carrier protein E2]-N6-octanoyl-L-lysine + Acyl-carrier protein (R12427, EC 2.3.1.181). Catalysed by lipoyl(octanoyl) transferase: lipB (LOKVESSMR4R_01054).
2. [Lipoyl-carrier protein E2]-N6-octanoyl-L-lysine => Enzyme N6-(dihydrolipoyl)lysine. [Lipoyl-carrier protein E2]-N6-octanoyl-L-lysine + [Fe-S] cluster scaffold protein carrying a [4Fe-4S]2+ cluster + 2 S-Adenosyl-L-methionine + 2 Reduced [2Fe-2S] ferredoxin + 8 H+ <=> Enzyme N6-(dihydrolipoyl)lysine + [Fe-S] cluster scaffold protein + 2 Hydrogen sulfide + 4 Fe2+ + 2 L-Methionine + 2 5'-Deoxyadenosine + 2 Oxidized [2Fe-2S] ferredoxin (R12423, EC 2.8.1.8). Catalysed by lipoyl synthase: lipA (LOKVESSMR4R_01535).
3. From the substrate of step 1: Octanoyl-[acp] => [Glycine cleavage system H]-N6-octanoyl-L-lysine. Octanoyl-[acp] + Glycine cleavage system H <=> [Glycine cleavage system H]-N6-octanoyl-L-lysine + Acyl-carrier protein (R12428, EC 2.3.1.181). Catalysed by lipoyl(octanoyl) transferase: lipB.
4. [Glycine cleavage system H]-N6-octanoyl-L-lysine => Dihydrolipoylprotein. [Glycine cleavage system H]-N6-octanoyl-L-lysine + [Fe-S] cluster scaffold protein carrying a [4Fe-4S]2+ cluster + 2 S-Adenosyl-L-methionine + 2 Reduced [2Fe-2S] ferredoxin + 8 H+ <=> Dihydrolipoylprotein + [Fe-S] cluster scaffold protein + 2 Hydrogen sulfide + 4 Fe2+ + 2 L-Methionine + 2 5'-Deoxyadenosine + 2 Oxidized [2Fe-2S] ferredoxin (R12424, EC 2.8.1.8). Catalysed by lipoyl synthase: lipA.

## Reaction sequence 8
1. L-Glutamate => gamma-L-Glutamyl-L-cysteine. ATP + L-Glutamate + L-Cysteine <=> ADP + Orthophosphate + gamma-L-Glutamyl-L-cysteine (R00894, EC 6.3.2.2). Catalysed by glutamate---cysteine ligase: egtA (LOKVESSMR4R_02860).
2. gamma-L-Glutamyl-L-cysteine => Glutathione. ATP + gamma-L-Glutamyl-L-cysteine + Glycine <=> ADP + Orthophosphate + Glutathione (R00497, EC 6.3.2.3). Catalysed by glutathione synthase: gshB (LOKVESSMR4R_02761).

## Reaction sequence 9
1. Uroporphyrinogen III => Precorrin 2. 2 S-Adenosyl-L-methionine + Uroporphyrinogen III <=> 2 S-Adenosyl-L-homocysteine + Precorrin 2 (R03194, EC 2.1.1.107). Catalysed by uroporphyrin-III C-methyltransferase / precorrin-2 dehydrogenase / sirohydrochlorin ferrochelatase: cysG (LOKVESSMR4R_01168); uroporphyrin-III C-methyltransferase: cobA (LOKVESSMR4R_01277).
2. Precorrin 2 => Sirohydrochlorin. Precorrin 2 + NAD+ <=> Sirohydrochlorin + NADH + H+ (R03947, EC 1.3.1.76). Catalysed by uroporphyrin-III C-methyltransferase / precorrin-2 dehydrogenase / sirohydrochlorin ferrochelatase: cysG.
3. Sirohydrochlorin => Cobalt-sirohydrochlorin. Sirohydrochlorin + Cobalt ion <=> Cobalt-sirohydrochlorin + 2 H+ (R05807, EC 4.99.1.3). Catalysed by sirohydrochlorin cobaltochelatase: cbiX (LOKVESSMR4R_00333).
4. Cobalt-sirohydrochlorin => Cobalt-factor III. Cobalt-sirohydrochlorin + S-Adenosyl-L-methionine <=> Cobalt-factor III + S-Adenosyl-L-homocysteine (R05808, EC 2.1.1.151). Catalysed by precorrin-2/cobalt-factor-2 C20-methyltransferase: cobI (LOKVESSMR4R_00336).
5. Cobalt-factor III => Cobalt-precorrin 4. S-Adenosyl-L-methionine + Cobalt-factor III + Reduced acceptor <=> S-Adenosyl-L-homocysteine + Cobalt-precorrin 4 + Acceptor (R11580, EC 2.1.1.272). Catalysed by cobalt-precorrin 5A hydrolase / cobalt-factor III methyltransferase / precorrin-3B C17-methyltransferase: cobJ (LOKVESSMR4R_00337).
6. Cobalt-precorrin 4 => Cobalt-precorrin 5A. Cobalt-precorrin 4 + S-Adenosyl-L-methionine <=> Cobalt-precorrin 5A + S-Adenosyl-L-homocysteine (R05810, EC 2.1.1.271). Catalysed by precorrin-4/cobalt-precorrin-4 C11-methyltransferase: cobM (LOKVESSMR4R_00338).
7. Cobalt-precorrin 5A => Cobalt-precorrin 5B. Cobalt-precorrin 5A + H2O <=> Cobalt-precorrin 5B + Acetaldehyde (R07772, EC 3.7.1.12). Catalysed by cobalt-precorrin 5A hydrolase / cobalt-factor III methyltransferase / precorrin-3B C17-methyltransferase: cobJ.
8. Cobalt-precorrin 5B => Cobalt-precorrin 6. Cobalt-precorrin 5B + S-Adenosyl-L-methionine <=> Cobalt-precorrin 6 + S-Adenosyl-L-homocysteine (R07773, EC 2.1.1.195). Catalysed by cobalt-precorrin-5B (C1)-methyltransferase: cbiD (LOKVESSMR4R_01278).
9. Cobalt-precorrin 6 => Cobalt-dihydro-precorrin 6. Cobalt-precorrin 6 + NADH + H+ <=> Cobalt-dihydro-precorrin 6 + NAD+ (R05812, EC 1.3.1.106). Catalysed by precorrin-6A/cobalt-precorrin-6A reductase: cobK (LOKVESSMR4R_01279).
10. Cobalt-dihydro-precorrin 6 => Cobalt-precorrin 7. Cobalt-dihydro-precorrin 6 + S-Adenosyl-L-methionine <=> Cobalt-precorrin 7 + S-Adenosyl-L-homocysteine + CO2 (R07774, EC 2.1.1.196). Catalysed by precorrin-6B C5,15-methyltransferase / cobalt-precorrin-6B C5,C15-methyltransferase: cobL (LOKVESSMR4R_00335).
11. Cobalt-precorrin 7 => Cobalt-precorrin 8. Cobalt-precorrin 7 + S-Adenosyl-L-methionine <=> Cobalt-precorrin 8 + S-Adenosyl-L-homocysteine (R07775, EC 2.1.1.289). Catalysed by precorrin-6B C5,15-methyltransferase / cobalt-precorrin-6B C5,C15-methyltransferase: cobL.
12. Cobalt-precorrin 8 <=> Cobyrinate (R05814, EC 5.4.99.60). Catalysed by precorrin-8X/cobalt-precorrin-8 methylmutase: cobH (LOKVESSMR4R_00334).
13. Cobyrinate => Cob(II)yrinate a,c diamide. Cobyrinate + 2 L-Glutamine + 2 ATP + 2 H2O <=> Cob(II)yrinate a,c diamide + 2 L-Glutamate + 2 ADP + 2 Orthophosphate (R05815, EC 6.3.5.11). Catalysed by cobyrinic acid a,c-diamide synthase: cobB (LOKVESSMR4R_01276).

## Reaction sequence 10 (genes listed for only part of it)
1. L-Glutamate => L-Glutamyl-tRNA(Glu). tRNA(Glu) + L-Glutamate + ATP <=> L-Glutamyl-tRNA(Glu) + Diphosphate + AMP (R05578, EC 6.1.1.17). Catalysed by glutamyl-tRNA synthetase: gltX1 (LOKVESSMR4R_00581), gltX (LOKVESSMR4R_01245).
2. L-Glutamyl-tRNA(Glu) => (S)-4-Amino-5-oxopentanoate. Reaction R04109. No gene is listed for this step.
3. (S)-4-Amino-5-oxopentanoate => 5-Aminolevulinate. Reaction R02272. No gene is listed for this step.
4. 5-Aminolevulinate => Porphobilinogen. 2 5-Aminolevulinate <=> Porphobilinogen + 2 H2O (R00036, EC 4.2.1.24). Catalysed by porphobilinogen synthase: hemB (LOKVESSMR4R_01483).
5. Porphobilinogen => Hydroxymethylbilane. 4 Porphobilinogen + H2O <=> Hydroxymethylbilane + 4 Ammonia (R00084, EC 2.5.1.61). Catalysed by hydroxymethylbilane synthase: hemC (LOKVESSMR4R_00753).
6. Hydroxymethylbilane => Uroporphyrinogen III. Hydroxymethylbilane <=> Uroporphyrinogen III + H2O (R03165, EC 4.2.1.75). Catalysed by uroporphyrinogen-III synthase: LOKVESSMR4R_03487.
7. Uroporphyrinogen III => Coproporphyrinogen III. Uroporphyrinogen III <=> Coproporphyrinogen III + 4 CO2 (R03197, EC 4.1.1.37). Catalysed by uroporphyrinogen decarboxylase: hemE (LOKVESSMR4R_00752).
8. Coproporphyrinogen III => Protoporphyrinogen IX. Coproporphyrinogen III + Oxygen <=> Protoporphyrinogen IX + 2 CO2 + 2 H2O (R03220, EC 1.3.3.3). Catalysed by coproporphyrinogen III oxidase: hemF (LOKVESSMR4R_00751). Alternatively: Coproporphyrinogen III + 2 S-Adenosyl-L-methionine <=> Protoporphyrinogen IX + 2 CO2 + 2 L-Methionine + 2 5'-Deoxyadenosine (R06895, EC 1.3.98.3). Catalysed by oxygen-independent coproporphyrinogen III oxidase: hemN (LOKVESSMR4R_01349).
9. Protoporphyrinogen IX => Protoporphyrin. Protoporphyrinogen IX + 3 Acceptor <=> Protoporphyrin + 3 Reduced acceptor (R12605, EC 1.3.99.-). Catalysed by protoporphyrinogen IX oxidase: LOKVESSMR4R_00936, LOKVESSMR4R_03576.
10. Protoporphyrin => Heme. Protoporphyrin + Fe2+ <=> Heme + 2 H+ (R00310, EC 4.98.1.1). Catalysed by protoporphyrin/coproporphyrin ferrochelatase: hemH (LOKVESSMR4R_03547).

## Reaction sequence 11 (genes listed for only part of it)
1. Cob(II)yrinate a,c diamide => Adenosyl cobyrinate a,c diamide. 2 ATP + 2 Cob(II)yrinate a,c diamide + [Reduced NADPH---hemoprotein reductase] <=> 2 Triphosphate + 2 Adenosyl cobyrinate a,c diamide + [Oxidized NADPH---hemoprotein reductase] (R12184, EC 2.5.1.17). Catalysed by cob(I)alamin adenosyltransferase: yvqK (LOKVESSMR4R_00213); cob(I)alamin adenosyltransferase: cobO (LOKVESSMR4R_00319).
2. Adenosyl cobyrinate a,c diamide => Adenosyl cobyrinate hexaamide. Adenosyl cobyrinate a,c diamide + 4 L-Glutamine + 4 ATP + 4 H2O <=> Adenosyl cobyrinate hexaamide + 4 L-Glutamate + 4 Orthophosphate + 4 ADP (R05225, EC 6.3.5.10). Catalysed by adenosylcobyric acid synthase: cobQ (LOKVESSMR4R_02651).
3. Adenosyl cobyrinate hexaamide => Adenosyl cobinamide. ATP + Adenosyl cobyrinate hexaamide + (R)-1-Aminopropan-2-ol <=> ADP + Orthophosphate + Adenosyl cobinamide (R07302, EC 6.3.1.10). Catalysed by cobalamin biosynthesis protein CobC: hisC (LOKVESSMR4R_00329); adenosylcobinamide-phosphate synthase: cobD (LOKVESSMR4R_00328).
4. Adenosyl cobinamide => Adenosyl cobinamide phosphate. Adenosyl cobinamide + ATP <=> Adenosyl cobinamide phosphate + ADP (R05221, EC 2.7.1.156). Catalysed by adenosylcobinamide kinase / adenosylcobinamide-phosphate guanylyltransferase: cobP (LOKVESSMR4R_02757). Alternatively: Adenosyl cobinamide + GTP <=> Adenosyl cobinamide phosphate + GDP (R06558, EC 2.7.1.156). Catalysed by adenosylcobinamide kinase / adenosylcobinamide-phosphate guanylyltransferase: cobP.
Alternative to steps 3-4: Adenosyl cobyrinate hexaamide => Adenosyl cobinamide phosphate. Adenosyl cobyrinate hexaamide + D-1-Aminopropan-2-ol O-phosphate + ATP <=> Adenosyl cobinamide phosphate + ADP + Orthophosphate (R06529, EC 6.3.1.10). Catalysed by cobalamin biosynthesis protein CobC: hisC; adenosylcobinamide-phosphate synthase: cobD.
5. Adenosyl cobinamide phosphate => Adenosine-GDP-cobinamide. Adenosyl cobinamide phosphate + GTP <=> Adenosine-GDP-cobinamide + Diphosphate (R05222, EC 2.7.7.62). Catalysed by adenosylcobinamide kinase / adenosylcobinamide-phosphate guanylyltransferase: cobP.
6. New starting compound: Dimethylbenzimidazole => N1-(5-Phospho-alpha-D-ribosyl)-5,6-dimethylbenzimidazole. Nicotinate D-ribonucleotide + Dimethylbenzimidazole <=> Nicotinate + N1-(5-Phospho-alpha-D-ribosyl)-5,6-dimethylbenzimidazole + H+ (R04148, EC 2.4.2.21). Catalysed by nicotinate-nucleotide--dimethylbenzimidazole phosphoribosyltransferase: cobU (LOKVESSMR4R_00929).
7. N1-(5-Phospho-alpha-D-ribosyl)-5,6-dimethylbenzimidazole => alpha-Ribazole. Reaction R04594. No gene is listed for this step.
8. Adenosine-GDP-cobinamide + alpha-Ribazole => Cobamide coenzyme. Cobamide coenzyme + GMP <=> Adenosine-GDP-cobinamide + alpha-Ribazole (R05223, EC 2.7.8.26). Catalysed by adenosylcobinamide-GDP ribazoletransferase: cobV (LOKVESSMR4R_00928).

## Reaction sequence 12 (genes listed for only part of it)
1. Uroporphyrinogen III => Precorrin 2. Reaction R03194 (cysG, cobA), as in step 1 of reaction sequence 9.
2. Precorrin 2 => Precorrin 3A. S-Adenosyl-L-methionine + Precorrin 2 <=> S-Adenosyl-L-homocysteine + Precorrin 3A + H+ (R03948, EC 2.1.1.130). Catalysed by precorrin-2/cobalt-factor-2 C20-methyltransferase: cobI.
3. Precorrin 3A => Precorrin 3B. Reaction R05217. No gene is listed for this step.
4. Precorrin 3B => Precorrin 4. S-Adenosyl-L-methionine + Precorrin 3B <=> S-Adenosyl-L-homocysteine + Precorrin 4 (R05180, EC 2.1.1.131). Catalysed by cobalt-precorrin 5A hydrolase / cobalt-factor III methyltransferase / precorrin-3B C17-methyltransferase: cobJ.
5. Precorrin 4 => Precorrin 5. S-Adenosyl-L-methionine + Precorrin 4 <=> S-Adenosyl-L-homocysteine + Precorrin 5 (R05181, EC 2.1.1.133). Catalysed by precorrin-4/cobalt-precorrin-4 C11-methyltransferase: cobM.
6. Precorrin 5 => Precorrin 6X. Reaction R05219. No gene is listed for this step.
7. Precorrin 6X => Precorrin 6Y. Precorrin 6Y + NADP+ <=> Precorrin 6X + NADPH + H+ (R05150, EC 1.3.1.54). Catalysed by precorrin-6A/cobalt-precorrin-6A reductase: cobK.
8. Precorrin 6Y => Precorrin 8X. 2 S-Adenosyl-L-methionine + Precorrin 6Y <=> 2 S-Adenosyl-L-homocysteine + Precorrin 8X + CO2 (R05149, EC 2.1.1.132). Catalysed by precorrin-6B C5,15-methyltransferase / cobalt-precorrin-6B C5,C15-methyltransferase: cobL.
9. Precorrin 8X <=> Hydrogenobyrinate (R05177, EC 5.4.99.61). Catalysed by precorrin-8X/cobalt-precorrin-8 methylmutase: cobH.
10. Hydrogenobyrinate => Hydrogenobyrinate a,c diamide. Hydrogenobyrinate + 2 L-Glutamine + 2 ATP + 2 H2O <=> Hydrogenobyrinate a,c diamide + 2 Orthophosphate + 2 L-Glutamate + 2 ADP (R05224, EC 6.3.5.9). Catalysed by cobyrinic acid a,c-diamide synthase: cobB.
11. Hydrogenobyrinate a,c diamide => Cob(II)yrinate a,c diamide. Hydrogenobyrinate a,c diamide + Cobalt ion + ATP + H2O <=> Cob(II)yrinate a,c diamide + Orthophosphate + ADP + H+ (R05227, EC 6.6.1.2). Catalysed by cobaltochelatase CobN: cobN (LOKVESSMR4R_00320); cobaltochelatase CobS: cobS (LOKVESSMR4R_01018); cobaltochelatase CobT: cobT (LOKVESSMR4R_01016).

## Reaction sequence 13 (genes listed for only part of it)
1. GTP => 2,5-Diamino-6-(5-phospho-D-ribosylamino)pyrimidin-4(3H)-one. GTP + 4 H2O <=> Formate + 2,5-Diamino-6-(5-phospho-D-ribosylamino)pyrimidin-4(3H)-one + 2 Orthophosphate (R00425, EC 3.5.4.25). Catalysed by GTP cyclohydrolase II: ribA (LOKVESSMR4R_00267); 3,4-dihydroxy 2-butanone 4-phosphate synthase / GTP cyclohydrolase II: ribBA (LOKVESSMR4R_02068).
2. 2,5-Diamino-6-(5-phospho-D-ribosylamino)pyrimidin-4(3H)-one => 5-Amino-6-(5'-phosphoribosylamino)uracil. 2,5-Diamino-6-(5-phospho-D-ribosylamino)pyrimidin-4(3H)-one + H2O <=> 5-Amino-6-(5'-phosphoribosylamino)uracil + Ammonia (R03459, EC 3.5.4.26). Catalysed by diaminohydroxyphosphoribosylaminopyrimidine deaminase / 5-amino-6-(5-phosphoribosylamino)uracil reductase: ribD (LOKVESSMR4R_02073).
3. 5-Amino-6-(5'-phosphoribosylamino)uracil => 5-Amino-6-(5'-phospho-D-ribitylamino)uracil. 5-Amino-6-(5'-phospho-D-ribitylamino)uracil + NADP+ <=> 5-Amino-6-(5'-phosphoribosylamino)uracil + NADPH + H+ (R03458, EC 1.1.1.193). Catalysed by diaminohydroxyphosphoribosylaminopyrimidine deaminase / 5-amino-6-(5-phosphoribosylamino)uracil reductase: ribD.
4. 5-Amino-6-(5'-phospho-D-ribitylamino)uracil => 5-Amino-6-(1-D-ribitylamino)uracil. Reaction R07280. No gene is listed for this step.
5. New starting compound: D-Ribulose 5-phosphate => L-3,4-Dihydroxybutan-2-one 4-phosphate. D-Ribulose 5-phosphate <=> L-3,4-Dihydroxybutan-2-one 4-phosphate + Formate (R07281, EC 4.1.99.12). Catalysed by 3,4-dihydroxy 2-butanone 4-phosphate synthase / GTP cyclohydrolase II: ribBA.
6. 5-Amino-6-(1-D-ribitylamino)uracil + L-3,4-Dihydroxybutan-2-one 4-phosphate => 6,7-Dimethyl-8-(D-ribityl)lumazine. 5-Amino-6-(1-D-ribitylamino)uracil + L-3,4-Dihydroxybutan-2-one 4-phosphate <=> 6,7-Dimethyl-8-(D-ribityl)lumazine + 2 H2O + Orthophosphate (R04457, EC 2.5.1.78). Catalysed by 6,7-dimethyl-8-ribityllumazine synthase: ribH1 (LOKVESSMR4R_02067), ribH2 (LOKVESSMR4R_02463).
7. 6,7-Dimethyl-8-(D-ribityl)lumazine => Riboflavin. 2 6,7-Dimethyl-8-(D-ribityl)lumazine <=> Riboflavin + 5-Amino-6-(1-D-ribitylamino)uracil (R00066, EC 2.5.1.9). Catalysed by riboflavin synthase: ribE (LOKVESSMR4R_02070).

This pathway is Biosynthesis of cofactors - Yoonia vestfoldensis.
KEGG pathway lvs01240
Class: Pathway map
